# Atrazine degradation - Rhizobium sp. WYJ-E13
KEGG pathway rhiw00791
Organism: Rhizobium sp. WYJ-E13 (Prokaryotes > Bacteria > Alphaproteobacteria > Rhizobium)
Derived from the reference map by orthology, which does not show that the pathway is active here.
Class: Metabolism > Xenobiotics biodegradation and metabolism

## Reactions
  Urea => CO2. Urea + H2O <=> CO2 + 2 Ammonia (R00131, EC 3.5.1.5). Catalysed by urease subunit alpha: ureC (KQ933_14755); urease subunit beta: KQ933_14770; urease subunit gamma: KQ933_14780.
  Urea => Urea-1-carboxylate. ATP + Urea + HCO3- <=> ADP + Orthophosphate + Urea-1-carboxylate (R00774, EC 6.3.4.6). Catalysed by urea/guanidine carboxylase: uca (KQ933_26300).
  Urea-1-carboxylate => CO2. Urea-1-carboxylate + H2O <=> 2 CO2 + 2 Ammonia (R00005, EC 3.5.1.54). Catalysed by allophanate hydrolase: atzF (KQ933_22660), atzF (KQ933_26305).
  Urea => HCO3-. Urea + 2 H2O <=> HCO3- + 2 Ammonia (R13420, EC 3.5.1.5). Catalysed by urease subunit alpha: ureC; urease subunit beta: KQ933_14770; urease subunit gamma: KQ933_14780.
  Hydroxyatrazine => N-Isopropylammelide. Hydroxyatrazine + H2O <=> N-Isopropylammelide + Ethylamine (R05559, EC 3.5.4.43). Catalysed by hydroxydechloroatrazine ethylaminohydrolase: KQ933_26660.
  Biuret => Urea-1-carboxylate. Biuret + H2O <=> Urea-1-carboxylate + Ammonia (R05563, EC 3.5.1.84). Catalysed by biuret amidohydrolase: KQ933_22665, KQ933_22670, KQ933_24620, KQ933_24630.
  2-Chloro-4-hydroxy-6-amino-1,3,5-triazine => Ammelide. 2-Chloro-4-hydroxy-6-amino-1,3,5-triazine + H2O <=> Ammelide + Hydrochloric acid (R06966, EC 3.5.4.43). Catalysed by hydroxydechloroatrazine ethylaminohydrolase: KQ933_26660.
  ATP + Guanidine + HCO3- <=> ADP + Orthophosphate + Carboxyguanidine (R13626, EC 6.3.4.26). Catalysed by urea/guanidine carboxylase: uca.
